Starch and sucrose metabolism in an organism or community that the file does not name
Subsystem of SRR9275227.asm1 (Gibbons-Lab/2021_microbiome_course_data), a genome-scale metabolic model of an organism or community that the file does not name. It holds 13 reactions and 12 genes.
The model file names no subsystems; reactions are grouped by the subsystem or pathway that their identifiers have in BiGG, VMH, KEGG or MetaCyc, so a group may be only a fragment of its pathway.

1. Beta-glucosidase (BGLA), EC 3.2.1.21, 3.2.1.74
   Cellobiose + H2O ⇌ 2 D-Glucose  (cytosol)
   Genes: k141_66_30 or k141_66_52

2. Maltose 6  phosphate glucosidase (MAL6PG), EC 3.2.1.122
   H2O + Maltose 6'-phosphate ⇌ D-Glucose 6-phosphate + D-Glucose  (cytosol)

3. FFSD_2
   H2O + Sucrose 6-phosphate → Beta-D-fructose + D-Glucose 6-phosphate  (cytosol)
   Genes: k141_2_136

4. Glycogen synthase  ADPGlc   4 units (GLCS3_1)
   4 ADPglucose → 4 ADP + Glycogen 4 units linear glucan + 4 H+  (cytosol)

5. 1 4 alpha glucan branching enzyme  glyg4n   bglyg4n (GLBRAN3)
   Glycogen 4 units linear glucan → Branching glycogen 4 units  (cytosol)
   Genes: k141_38_43

6. Glycogen phosphorylase  4 units (GLCP4)
   Branching glycogen 4 units + 4 Phosphate → 4 D-Glucose 1-phosphate  (cytosol)
   Genes: k141_12_9

7. Glycogen debranching enzyme  bglyg4n   glyg4n (GLDBRAN3)
   Branching glycogen 4 units → Glycogen 4 units linear glucan  (cytosol)
   Genes: k141_38_26

8. Glycogen phosphorylase  4 units (GLCP3)
   Glycogen 4 units linear glucan + 4 Phosphate → 4 D-Glucose 1-phosphate  (cytosol)
   Genes: k141_12_9

9. Isoamylase (ISOAML)
   Branching glycogen 4 units + H2O → Maltotetraose  (cytosol)
   Genes: k141_38_26

10. RXN-12960 (MAK)
   ATP + Maltose ⇌ ADP + H+ + Alpha-maltose 1-phosphate  (cytosol)
   Genes: k141_41_57

11. Maltosyltransferase  4 units specific (MALTT)
   2 Alpha-maltose 1-phosphate → Glycogen 4 units linear glucan + 2 Phosphate  (cytosol)
   Genes: k141_19_46

12. Alpha glucosidase (MALT), EC 3.2.1.20
   H2O + Maltose → 2 D-Glucose  (cytosol)
   Genes: k141_2_90 or k141_3_3 or k141_3_5

13. MNXR86162 (PEPA)
   Maltose + Phosphate → H2O + Maltose 6'-phosphate  (cytosol)
   Genes: k141_21_3

Genes: k141_66_30, k141_66_52, k141_2_136, k141_38_43, k141_12_9, k141_38_26, k141_41_57, k141_2_90, k141_3_3, k141_3_5, k141_19_46, k141_21_3